Glycine and Serine Metabolism in an organism or community that the file does not name
Subsystem of SRR9220395.asm1 (Gibbons-Lab/2021_microbiome_course_data), a genome-scale metabolic model of an organism or community that the file does not name. It holds 12 reactions and 14 genes.
The model file names no subsystems; reactions are grouped by the subsystem or pathway that their identifiers have in BiGG, VMH, KEGG or MetaCyc, so a group may be only a fragment of its pathway.

1. (S)-alpha-hydroxyglutarate dehydrogenase (AHGDx), EC 1.1.1.272, 1.1.1.399
   (S)-2-Hydroxyglutarate + NAD+ <=> 2-Oxoglutarate + H+ + NADH  (cytosol)

2. D-serine dehydrogenase (DSERDHr)
   NADP+ + D-Serine <=> 2-Aminomalonate semialdehyde + H+ + NADPH  (cytosol)
   Genes: k141_201_8 or k141_232_66

3. L-serine dehydrogenase (LSERDHr), EC 1.1.1.276
   NADP+ + L-Serine <=> 2-Aminomalonate semialdehyde + H+ + NADPH  (cytosol)
   Genes: k141_201_8 or k141_232_66

4. Glycerate kinase (GLYCK2), EC 2.7.1.165, 2.7.1.31
   ATP + (R)-Glycerate => D-Glycerate 2-phosphate + ADP + H+  (cytosol)
   Genes: k141_29_50

5. Phosphoglycerate dehydrogenase (PGCD), EC 1.1.1.95
   3-Phospho-D-glycerate + NAD+ => 3-Phosphohydroxypyruvate + H+ + NADH  (cytosol)
   Genes: k141_56_8

6. Phosphoserine transaminase (PSERT), EC 2.6.1.52
   3-Phosphohydroxypyruvate + L-Glutamate => 2-Oxoglutarate + O-Phospho-L-serine  (cytosol)

7. Phosphoserine phosphatase (L-serine) (PSP_L), EC 3.1.3.3
   H2O + O-Phospho-L-serine => Phosphate + L-Serine  (cytosol)
   Genes: k141_142_2 or k141_182_5 or k141_8_11

8. Glycine hydroxymethyltransferase, reversible (GHMT2r), EC 2.1.2.1
   L-Serine + 5,6,7,8-Tetrahydrofolate <=> Glycine + H2O + 5,10-Methylenetetrahydrofolate  (cytosol)
   Genes: k141_166_58

9. Glycine C-acetyltransferase (GLYAT), EC 2.3.1.29, 2.3.1.37
   Acetyl-CoA + Glycine <=> L-2-Amino-3-oxobutanoate + CoA  (cytosol)
   Genes: k141_46_34

10. L-serine deaminase (SERD_L), EC 4.3.1.15, 4.3.1.17, 4.3.1.19
   L-Serine => Ammonium + Pyruvate  (cytosol)
   Genes: k141_197_57 or k141_46_29 or (k141_197_57 and k141_197_58)

11. D-serine deaminase (SERD_D), EC 4.3.1.18
   D-Serine => Ammonium + Pyruvate  (cytosol)
   Genes: k141_46_29

12. L-threonine dehydrogenase (THRD), EC 1.1.1.103
   NAD+ + L-Threonine => L-2-Amino-3-oxobutanoate + H+ + NADH  (cytosol)
   Genes: k141_203_130 or k141_46_33